Reactions with no subsystem in [Clostridium] cellulosi CS-4-4 (part 2 of 13)
Subsystem of communityA_1367212_3_modelXA_525362_3_model (LuisSoares/MMinte), a genome-scale metabolic model of [Clostridium] cellulosi CS-4-4. It holds 2024 reactions and 1458 genes.

136. D Fructose 1 6 bisphosphate 1 phosphohydrolase (modelA_rxn00549_c0)
   H2O + D fructose 1 6 bisphosphate => Phosphate + D fructose 6 phosphate  (cytosol_0)
   Genes: (fig|1367212.3.peg.864) or (fig|1367212.3.peg.4318)

137. beta D Glucose 6 phosphate ketol isomerase (modelA_rxn02380_c0)
   beta D Glucose 6 phosphate <=> D fructose 6 phosphate  (cytosol_0)
   Genes: (fig|1367212.3.peg.818) or (fig|1367212.3.peg.1322)

138. D sorbitol 6 phosphate NAD 2 oxidoreductase (modelA_rxn03886_c0)
   NAD + Sorbitol 6 phosphate <=> NADH + H + D fructose 6 phosphate  (cytosol_0)
   Genes: (fig|1367212.3.peg.1602) or (fig|1367212.3.peg.1602)

139. sedoheptulose 7 phosphate D glyceraldehyde 3 phosphate glyceronetransferase (modelA_rxn01333_c0)
   Glyceraldehyde3 phosphate + Sedoheptulose7 phosphate <=> D fructose 6 phosphate + D Erythrose4 phosphate  (cytosol_0)
   Genes: fig|1367212.3.peg.2207

140. D mannose 6 phosphate aldose ketose isomerase (modelA_rxn00559_c0)
   D mannose 6 phosphate <=> D fructose 6 phosphate  (cytosol_0)
   Genes: (fig|1367212.3.peg.2959) or (fig|1367212.3.peg.964) or (fig|1367212.3.peg.1205) or (fig|1367212.3.peg.2148)

141. D glucose 6 phosphate aldose ketose isomerase (modelA_rxn00558_c0)
   D glucose 6 phosphate <=> D fructose 6 phosphate  (cytosol_0)
   Genes: (fig|1367212.3.peg.818) or (fig|1367212.3.peg.1322)

142. beta D fructose 2 6 bisphosphate 2 phosphohydrolase (modelA_rxn00550_c0)
   H2O + D Fructose 2 6 bisphosphate <=> Phosphate + 2 H + D fructose 6 phosphate  (cytosol_0)
   Genes: (fig|1367212.3.peg.5218) or (fig|1367212.3.peg.5000) or (fig|1367212.3.peg.5217)

143. D arabino hex 3 ulose 6 phosphate isomerase (modelA_rxn03644_c0)
   D arabino 6 Phospho hex 3 ulose <=> D fructose 6 phosphate  (cytosol_0)
   Genes: (fig|1367212.3.peg.1381) or (fig|1367212.3.peg.4666)

144. D erythrose 4 phosphate NAD oxidoreductase (modelA_rxn01331_c0)
   H2O + NAD + D Erythrose4 phosphate => NADH + 2 H + 4 Phosphoerythronate  (cytosol_0)
   Genes: (fig|1367212.3.peg.3861) or (fig|1367212.3.peg.2554)

145. Sedoheptulose 1 7 bisphosphate D glyceraldehyde 3 phosphate lyase (modelA_rxn01334_c0)
   Sedoheptulose 1 7 bisphosphate <=> Glycerone phosphate + D Erythrose4 phosphate  (cytosol_0)
   Genes: (fig|1367212.3.peg.4610) or (fig|1367212.3.peg.5370) or (fig|1367212.3.peg.3072)

146. glycerone phosphate iminosuccinate alkyltransferase cyclizing (modelA_rxn02988_c0)
   Glycerone phosphate + Iminoaspartate => 2 H2O + Phosphate + Quinolinate  (cytosol_0)
   Genes: (fig|1367212.3.peg.2500) or (fig|1367212.3.peg.1434)

147. Nicotinate nucleotide pyrophosphate phosphoribosyltransferase carboxylating (modelA_rxn02402_c0)
   H + PRPP + Quinolinate => CO2 + PPi + Nicotinate ribonucleotide  (cytosol_0)
   Genes: ((fig|1367212.3.peg.3723) or (fig|1367212.3.peg.3216)) or (fig|1367212.3.peg.1433)

148. Nicotinate D ribonucleotide phosphohydrolase (modelA_rxn02400_c0)
   H2O + Nicotinate ribonucleotide => Phosphate + Nicotinate D ribonucleoside  (cytosol_0)
   Genes: (fig|1367212.3.peg.5218) or (fig|1367212.3.peg.5000) or (fig|1367212.3.peg.5217)

149. ATP nicotinamide nucleotide adenylyltransferase (modelA_rxn02155_c0)
   ATP + Nicotinate ribonucleotide <=> PPi + Deamido NAD  (cytosol_0)
   Genes: ((fig|1367212.3.peg.5132) or (fig|1367212.3.peg.2526)) or ((fig|1367212.3.peg.1445) or (fig|1367212.3.peg.4445) or (fig|1367212.3.peg.1914) or (fig|1367212.3.peg.1643) or (fig|1367212.3.peg.4983) or (fig|1367212.3.peg.4710)) or ((fig|1367212.3.peg.5132) or (fig|1367212.3.peg.2526))

150. Deamido NAD L glutamine amido ligase AMP forming (modelA_rxn00190_c0)
   H2O + ATP + L Glutamine + Deamido NAD => NAD + PPi + AMP + L Glutamate + 2 H  (cytosol_0)
   Genes: (fig|1367212.3.peg.1811) or (fig|1367212.3.peg.1490)

151. methionyl aminopeptidase (modelA_rxn12634_c0)
   H2O + gly glu L <=> L Glutamate + Glycine  (cytosol_0)
   Genes: ((fig|1367212.3.peg.1106) or (fig|1367212.3.peg.3003)) or ((fig|1367212.3.peg.4205) or (fig|1367212.3.peg.2518)) or (fig|1367212.3.peg.781) or (fig|1367212.3.peg.781)

152. L Glutamate ammonia ligase ADP forming (modelA_rxn00187_c0)
   ATP + NH3 + L Glutamate => ADP + Phosphate + L Glutamine + H  (cytosol_0)
   Genes: ((fig|1367212.3.peg.2322) or (fig|1367212.3.peg.499) or (fig|1367212.3.peg.392) or (fig|1367212.3.peg.2024) or (fig|1367212.3.peg.3096)) or ((fig|1367212.3.peg.1716) or (fig|1367212.3.peg.397))

153. L aspartate L glutamine amido ligase AMP forming (modelA_rxn00416_c0)
   H2O + ATP + L Aspartate + L Glutamine => PPi + AMP + L Glutamate + 2 H + L Asparagine  (cytosol_0)
   Genes: (fig|1367212.3.peg.3127) or (fig|1367212.3.peg.400)

154. methionyl aminopeptidase (modelA_rxn12640_c0)
   H2O + ala L glu L <=> L Glutamate + L Alanine  (cytosol_0)
   Genes: ((fig|1367212.3.peg.1106) or (fig|1367212.3.peg.3003)) or ((fig|1367212.3.peg.4205) or (fig|1367212.3.peg.2518)) or (fig|1367212.3.peg.781) or (fig|1367212.3.peg.781)

155. 4 Hydroxy L glutamate 2 oxoglutarate aminotransferase (modelA_rxn02339_c0)
   2 Oxoglutarate + 4 Hydroxy L glutamate <=> L Glutamate + 4 Hydroxy 2 oxoglutarate  (cytosol_0)
   Genes: (fig|1367212.3.peg.4647) or (fig|1367212.3.peg.978) or (fig|1367212.3.peg.648) or (fig|1367212.3.peg.839)

156. N Formimino L glutamate formiminohydrolase (modelA_rxn01639_c0)
   L Glutamate + Formamide => H2O + N Formimino L glutamate  (cytosol_0)
   Genes: (fig|1367212.3.peg.3817) or (fig|1367212.3.peg.2588)

157. 5 Formiminotetrahydrofolate L glutamate N formiminotransferase (modelA_rxn01641_c0)
   L Glutamate + 5 Formiminotetrahydrofolate <=> Tetrahydrofolate + N Formimino L glutamate  (cytosol_0)
   Genes: (fig|1367212.3.peg.3611) or (fig|1367212.3.peg.916)

158. S aminomethyldihydrolipoylprotein 6S tetrahydrofolate aminomethyltransferase ammonia forming (modelA_rxn06600_c0)
   Tetrahydrofolate + S Aminomethyldihydrolipoylprotein => NH3 + 5 10 Methylenetetrahydrofolate + Dihydrolipolprotein  (cytosol_0)
   Genes: ((fig|1367212.3.peg.4593) and (fig|1367212.3.peg.4594)) or ((fig|1367212.3.peg.3816) or (fig|1367212.3.peg.2590))

159. 5 methyltetrahydrofolate NAD oxidoreductase (modelA_rxn04954_c0)
   NAD + 5 Methyltetrahydrofolate <=> NADH + H + 5 10 Methylenetetrahydrofolate  (cytosol_0)
   Genes: (fig|1367212.3.peg.246) or (fig|1367212.3.peg.806)

160. 5 10 Methylenetetrahydrofolate 3 methyl 2 oxobutanoate hydroxymethyltransferase (modelA_rxn00912_c0)
   H2O + 3 Methyl 2 oxobutanoate + 5 10 Methylenetetrahydrofolate <=> Tetrahydrofolate + 2 Dehydropantoate  (cytosol_0)
   Genes: (fig|1367212.3.peg.3817) or (fig|1367212.3.peg.2588)

161. 5 6 7 8 tetrahydrofolate NADP oxidoreductase (modelA_rxn00686_c0)
   NADP + Tetrahydrofolate <=> NADPH + H + Dihydrofolate  (cytosol_0)
   Genes: fig|1367212.3.peg.3826

162. dihydrofolate NADP oxidoreductase (modelA_rxn01602_c0)
   NADP + Dihydrofolate <=> NADPH + H + Folate  (cytosol_0)
   Genes: fig|1367212.3.peg.3826

163. Tetrahydrofolate L glutamate gamma ligase ADP forming (modelA_rxn00689_c0)
   ATP + L Glutamate + Tetrahydrofolate => ADP + Phosphate + H + THF L glutamate  (cytosol_0)
   Genes: ((fig|1367212.3.peg.4354) or (fig|1367212.3.peg.70)) and ((fig|1367212.3.peg.4354) or (fig|1367212.3.peg.70))

164. Pantoate NADP 2 oxidoreductase (modelA_rxn01790_c0)
   NADP + Pantoate <=> NADPH + H + 2 Dehydropantoate  (cytosol_0)
   Genes: fig|1367212.3.peg.3641

165. 2 dehydropantoate formaldehyde lyase 3 methyl 2 oxobutanoate forming (modelA_rxn00905_c0)
   2 Dehydropantoate <=> Formaldehyde + 3 Methyl 2 oxobutanoate  (cytosol_0)
   Genes: (fig|1367212.3.peg.3817) or (fig|1367212.3.peg.2588)

166. formaldehyde NAD oxidoreductase mycothiol formylating (modelA_rxn03618_c0)
   NAD + Formaldehyde + Mycothiol <=> NADH + H + S Formylmycothiol  (cytosol_0)
   Genes: (fig|1367212.3.peg.1220) or (fig|1367212.3.peg.143)

167. L Valine 2 oxoglutarate aminotransferase (modelA_rxn00903_c0)
   2 Oxoglutarate + L Valine <=> L Glutamate + 3 Methyl 2 oxobutanoate  (cytosol_0)
   Genes: (fig|1367212.3.peg.3535) or (fig|1367212.3.peg.2884)

168. L Glutamate NADP oxidoreductase deaminating (modelA_rxn00184_c0)
   H2O + NADP + L Glutamate <=> NADPH + NH3 + 2 Oxoglutarate + H  (cytosol_0)
   Genes: (fig|1367212.3.peg.2861) or (fig|1367212.3.peg.4586)

169. L Aspartate 2 oxoglutarate aminotransferase (modelA_rxn00260_c0)
   2 Oxoglutarate + L Aspartate <=> L Glutamate + Oxaloacetate  (cytosol_0)
   Genes: (fig|1367212.3.peg.4647) or (fig|1367212.3.peg.978) or (fig|1367212.3.peg.648) or (fig|1367212.3.peg.839)

170. ATP L glutamate 1 phosphotransferase (modelA_rxn00181_c0)
   ATP + L Glutamate + H <=> ADP + L Glutamyl 1 phosphate  (cytosol_0)
   Genes: (fig|1367212.3.peg.3862) or (fig|1367212.3.peg.3375)

171. chorismate L glutamine aminotransferase (modelA_rxn01257_c0)
   L Glutamine + Chorismate <=> L Glutamate + ADC  (cytosol_0)
   Genes: (fig|1367212.3.peg.3923) or (fig|1367212.3.peg.2175)

172. L glutamate 1 carboxy lyase 4 aminobutanoate forming (modelA_rxn00194_c0)
   L Glutamate + H => CO2 + GABA  (cytosol_0)
   Genes: (fig|1367212.3.peg.673) or (fig|1367212.3.peg.968) or (fig|1367212.3.peg.5268) or (fig|1367212.3.peg.3502)

173. L Leucine 2 oxoglutarate aminotransferase (modelA_rxn00806_c0)
   2 Oxoglutarate + L Leucine <=> L Glutamate + 4MOP  (cytosol_0)
   Genes: (fig|1367212.3.peg.3535) or (fig|1367212.3.peg.2884)

174. LL 2 6 diaminoheptanedioate 2 oxoglutarate aminotransferase (modelA_rxn07441_c0)
   2 Oxoglutarate + LL 2 6 Diaminopimelate <=> H2O + L Glutamate + H + tetrahydrodipicolinate  (cytosol_0)
   Genes: (fig|1367212.3.peg.4619) or (fig|1367212.3.peg.2893)

175. L Glutamate NADP oxidoreductase transaminating (modelA_rxn00085_c0)
   NADP + 2 L Glutamate <=> NADPH + 2 Oxoglutarate + L Glutamine + H  (cytosol_0)
   Genes: unknown gene and ((fig|1367212.3.peg.395) or (fig|1367212.3.peg.2027))

176. 2 oxoglutarate synthase rev (modelA_rxn05939_c0)
   CO2 + H + Succinyl CoA + Reducedferredoxin <=> CoA + 2 Oxoglutarate + Oxidizedferredoxin  (cytosol_0)
   Genes: ((fig|1367212.3.peg.5383) or (fig|1367212.3.peg.1832) or (fig|1367212.3.peg.3512)) or ((fig|1367212.3.peg.1830) or (fig|1367212.3.peg.5383) or (fig|1367212.3.peg.3514)) or ((fig|1367212.3.peg.5330) or (fig|1367212.3.peg.1831) or (fig|1367212.3.peg.3513))

177. 3 Phosphoserine 2 oxoglutarate aminotransferase (modelA_rxn02914_c0)
   2 Oxoglutarate + phosphoserine <=> L Glutamate + 3 Phosphonooxypyruvate  (cytosol_0)
   Genes: (fig|1367212.3.peg.4185) or (fig|1367212.3.peg.836)

178. glutamate racemase (modelA_rxn00193_c0)
   L Glutamate <=> D Glutamate  (cytosol_0)
   Genes: ((fig|1367212.3.peg.187) or (fig|1367212.3.peg.3286)) or ((fig|1367212.3.peg.4620) or (fig|1367212.3.peg.4162) or (fig|1367212.3.peg.2894))

179. D glutamate hydro lyase cyclizing 5 oxo D proline forming (modelA_rxn01157_c0)
   D Glutamate <=> H2O + 5 Oxo D proline  (cytosol_0)
   Genes: (fig|1367212.3.peg.3555) or (fig|1367212.3.peg.3749)

180. UDP N acetylmuramoyl L alanine D glutamate ligaseADP forming (modelA_rxn02008_c0)
   ATP + D Glutamate + UDP N acetylmuramoyl L alanine => ADP + Phosphate + H + UDP N acetylmuramoyl L alanyl D glutamate  (cytosol_0)
   Genes: (fig|1367212.3.peg.1517) or (fig|1367212.3.peg.3797)

181. UDP N acetylmuramoyl L alanyl D glutamate L lysine gamma ligase ADP forming (modelA_rxn02009_c0)
   ATP + L Lysine + UDP N acetylmuramoyl L alanyl D glutamate <=> ADP + Phosphate + H + UDP N acetylmuramoyl L alanyl D glutamyl L lysine  (cytosol_0)
   Genes: (fig|1367212.3.peg.1526) or (fig|1367212.3.peg.1179)

182. UDP N acetylmuramoyl L alanyl D glutamate L meso 2 6 diaminoheptanedioate gamma ligase ADP forming (modelA_rxn02011_c0)
   ATP + meso 2 6 Diaminopimelate + UDP N acetylmuramoyl L alanyl D glutamate => ADP + Phosphate + H + UDP N acetylmuramoyl L alanyl D gamma glutamyl meso 2 6 diaminopimelate  (cytosol_0)
   Genes: (fig|1367212.3.peg.891) or (fig|1367212.3.peg.2429)

183. UDP N acetylmuramoyl L alanyl D glutamyl meso 2 6 diaminoheptanedioate D alanyl D alanine ligaseADP forming (modelA_rxn03164_c0)
   ATP + Ala + UDP N acetylmuramoyl L alanyl D gamma glutamyl meso 2 6 diaminopimelate => ADP + Phosphate + H + UDP N acetylmuramoyl L alanyl D glutamyl 6 carboxy L lysyl D alanyl D alanine  (cytosol_0)
   Genes: unknown gene

184. UDP N acetylmuramoyl L alanyl gamma D glutamyl meso 2 6 diaminopimeloyl D alanyl D alanine undecaprenyl phosphate phospho N acetylmuramoyl pentapeptide transferase (modelA_rxn03904_c0)
   Undecaprenylphosphate + UDP N acetylmuramoyl L alanyl D glutamyl 6 carboxy L lysyl D alanyl D alanine <=> UMP + Undecaprenyl diphospho N acetylmuramoyl L alanyl D glutamyl meso 2 6 diaminopimeloyl D alanyl D alanine  (cytosol_0)
   Genes: (fig|1367212.3.peg.893) or (fig|1367212.3.peg.2431)

185. UDPMurAcoyl L Ala D gamma Glu L Lys D Ala D Ala undecaprenyl phosphate phospho N acetylmuramoyl pentapeptide transferase (modelA_rxn03903_c0)
   Undecaprenylphosphate + UDPMurAcoyl L Ala D gamma Glu L Lys D Ala D Ala <=> UMP + MurAcoyl L Ala D gamma Glu L Lys D Ala D Ala diphospho undecaprenol  (cytosol_0)
   Genes: (fig|1367212.3.peg.893) or (fig|1367212.3.peg.2431)

186. Uridine 5 monophosphate phosphohydrolase (modelA_rxn00708_c0)
   H2O + UMP => Phosphate + Uridine  (cytosol_0)
   Genes: (fig|1367212.3.peg.5218) or (fig|1367212.3.peg.5000) or (fig|1367212.3.peg.5217)

187. Uridine phosphate alpha D ribosyltransferase (modelA_rxn01366_c0)
   Phosphate + Uridine <=> Uracil + Ribose 1 phosphate  (cytosol_0)
   Genes: (fig|1367212.3.peg.350) or ((fig|1367212.3.peg.901) or (fig|1367212.3.peg.1994))

188. 5 6 Dihydrouracil NAD oxidoreductase (modelA_rxn00719_c0)
   NAD + Hydrouracil <=> NADH + H + Uracil  (cytosol_0)
   Genes: fig|1367212.3.peg.2289

189. UMP diphosphate phospho alpha D ribosyltransferase (modelA_rxn00711_c0)
   Uracil + PRPP => PPi + H + UMP  (cytosol_0)
   Genes: ((fig|1367212.3.peg.930) or (fig|1367212.3.peg.56) or (fig|1367212.3.peg.1044)) and (fig|1367212.3.peg.56)

190. UDP galactose undecaprenyl phosphate galactose phosphotransferase (modelA_rxn01119_c0)
   UDP galactose + Undecaprenylphosphate <=> UMP + alpha D Galactosyl diphosphoundecaprenol  (cytosol_0)
   Genes: (fig|1367212.3.peg.1731) or (fig|1367212.3.peg.3309) or (fig|1367212.3.peg.4457)

191. teichuronic acid n45 unlinked GalNAc GlcA repeated (modelA_rxn09996_c0)
   45 UDPglucuronate + 45 UDP N acetyl D galactosamine <=> 45 UDP + 45 UMP + teichuronic acid GlcAGalNac 45 repeating unit  (cytosol_0)
   Genes: unknown genes and (fig|1367212.3.peg.621)

192. GTP uridine 5 phosphotransferase (modelA_rxn00713_c0)
   GTP + Uridine <=> GDP + H + UMP  (cytosol_0)
   Genes: (fig|1367212.3.peg.3827) or (fig|1367212.3.peg.2804) or (fig|1367212.3.peg.3028)

193. ATP UMP phosphotransferase (modelA_rxn00119_c0)
   ATP + H + UMP <=> ADP + UDP  (cytosol_0)
   Genes: ((fig|1367212.3.peg.3002) or (fig|1367212.3.peg.1107)) or ((fig|1367212.3.peg.912) or (fig|1367212.3.peg.83) or (fig|1367212.3.peg.3917))

194. ATP uridine 5 phosphotransferase (modelA_rxn00709_c0)
   ATP + Uridine <=> ADP + H + UMP  (cytosol_0)
   Genes: (fig|1367212.3.peg.3827) or (fig|1367212.3.peg.2804) or (fig|1367212.3.peg.3028)

195. ITP uridine 5 phosphotransferase (modelA_rxn00715_c0)
   ITP + Uridine <=> H + IDP + UMP  (cytosol_0)
   Genes: (fig|1367212.3.peg.3827) or (fig|1367212.3.peg.2804) or (fig|1367212.3.peg.3028)

196. ITP cytidine 5 phosphotransferase (modelA_rxn00707_c0)
   ITP + Cytidine <=> CMP + H + IDP  (cytosol_0)
   Genes: (fig|1367212.3.peg.162) or (fig|1367212.3.peg.1509)

197. ATP IDP phosphotransferase (modelA_rxn00515_c0)
   ATP + IDP <=> ADP + ITP  (cytosol_0)
   Genes: fig|1367212.3.peg.1176

198. deoxyuridine orthophosphate 2 deoxy D ribosyltransferase (modelA_rxn01799_c0)
   Phosphate + Deoxyuridine <=> Uracil + deoxyribose 1 phosphate  (cytosol_0)
   Genes: ((fig|1367212.3.peg.2410) or (fig|1367212.3.peg.1693)) or (fig|1367212.3.peg.350)

199. Deoxyguanosine orthophosphate ribosyltransferase (modelA_rxn01446_c0)
   Phosphate + Deoxyguanosine <=> Guanine + deoxyribose 1 phosphate  (cytosol_0)
   Genes: (fig|1367212.3.peg.2410) or (fig|1367212.3.peg.1693)

200. guanosine phosphate alpha D ribosyltransferase (modelA_rxn01548_c0)
   Phosphate + Guanosine <=> Guanine + Ribose 1 phosphate  (cytosol_0)
   Genes: (fig|1367212.3.peg.2410) or (fig|1367212.3.peg.1693)

201. GMP diphosphate 5 phospho alpha D ribosyltransferase (modelA_rxn00915_c0)
   PRPP + Guanine => PPi + H + GMP  (cytosol_0)
   Genes: (fig|1367212.3.peg.1920) or (fig|1367212.3.peg.4001)

202. Guanosine 5 monophosphate phosphohydrolase (modelA_rxn00913_c0)
   H2O + GMP => Phosphate + Guanosine  (cytosol_0)
   Genes: (fig|1367212.3.peg.5218) or (fig|1367212.3.peg.5000) or (fig|1367212.3.peg.5217)

203. Guanosine aminohydrolase (modelA_rxn01547_c0)
   H2O + H + Guanosine <=> NH3 + Xanthosine  (cytosol_0)
   Genes: (fig|1367212.3.peg.258) or (fig|1367212.3.peg.257) or (fig|1367212.3.peg.94) or (fig|1367212.3.peg.95)

204. Xanthosine orthophosphate ribosyltransferase (modelA_rxn01649_c0)
   Phosphate + Xanthosine <=> XAN + Ribose 1 phosphate  (cytosol_0)
   Genes: (fig|1367212.3.peg.2410) or (fig|1367212.3.peg.1693)

205. XMP pyrophosphate phosphoribosyltransferase (modelA_rxn01544_c0)
   PRPP + XAN => PPi + H + XMP  (cytosol_0)
   Genes: ((fig|1367212.3.peg.1920) or (fig|1367212.3.peg.4001)) or (fig|1367212.3.peg.1433)

206. Xanthosine 5 phosphate phosphohydrolase (modelA_rxn01961_c0)
   H2O + XMP => Phosphate + Xanthosine  (cytosol_0)
   Genes: (fig|1367212.3.peg.5218) or (fig|1367212.3.peg.5000) or (fig|1367212.3.peg.5217)

207. IMP NAD oxidoreductase (modelA_rxn00834_c0)
   H2O + NAD + IMP <=> NADH + H + XMP  (cytosol_0)
   Genes: (fig|1367212.3.peg.3253) or (fig|1367212.3.peg.1279)

208. inosine phosphate alpha D ribosyltransferase (modelA_rxn01358_c0)
   Phosphate + Inosine <=> HYXN + Ribose 1 phosphate  (cytosol_0)
   Genes: (fig|1367212.3.peg.2410) or (fig|1367212.3.peg.1693)

209. Deoxyinosine orthophosphate ribosyltransferase (modelA_rxn01985_c0)
   Phosphate + Deoxyinosine <=> HYXN + deoxyribose 1 phosphate  (cytosol_0)
   Genes: (fig|1367212.3.peg.2410) or (fig|1367212.3.peg.1693)

210. urate 3 ribonucleoside phosphate D ribosyltransferase (modelA_rxn06205_c0)
   Phosphate + Urate 3 ribonucleoside <=> Urate + Ribose 1 phosphate  (cytosol_0)
   Genes: fig|1367212.3.peg.350

211. N Ribosylnicotinamide orthophosphate ribosyltransferase (modelA_rxn01646_c0)
   Phosphate + N Ribosylnicotinamide <=> H + Nicotinamide + Ribose 1 phosphate  (cytosol_0)
   Genes: ((fig|1367212.3.peg.2410) or (fig|1367212.3.peg.1693)) or ((fig|1367212.3.peg.2410) or (fig|1367212.3.peg.1693))

212. Nicotinamide amidohydrolase (modelA_rxn00938_c0)
   H2O + Nicotinamide => NH3 + Niacin  (cytosol_0)
   Genes: fig|1367212.3.peg.4370

213. Cytidine orthophosphate alpha D ribosyltransferase (modelA_rxn01648_c0)
   Phosphate + Cytidine <=> Cytosine + Ribose 1 phosphate  (cytosol_0)
   Genes: fig|1367212.3.peg.350

214. D Ribose 1 5 phosphomutase (modelA_rxn00778_c0)
   Ribose 1 phosphate <=> ribose 5 phosphate  (cytosol_0)
   Genes: (fig|1367212.3.peg.349) or (fig|1367212.3.peg.2573) or (fig|1367212.3.peg.1420)

215. ADP D ribose 5 phosphate adenylyltransferase (modelA_rxn00773_c0)
   ADP + ribose 5 phosphate <=> Phosphate + ADPribose  (cytosol_0)
   Genes: fig|1367212.3.peg.3237

216. ADP ribose ribophosphohydrolase (modelA_rxn00775_c0)
   H2O + ADPribose => AMP + 2 H + ribose 5 phosphate  (cytosol_0)
   Genes: (fig|1367212.3.peg.2895) or (fig|1367212.3.peg.1546)

217. Guanylate kinase (modelA_rxn09562_c0)
   H + dATP + GMP <=> GDP + dADP  (cytosol_0)
   Genes: (fig|1367212.3.peg.912) or (fig|1367212.3.peg.83) or (fig|1367212.3.peg.3917)

218. ATP dAMP phosphotransferase (modelA_rxn01127_c0)
   ATP + H + dAMP <=> ADP + dADP  (cytosol_0)
   Genes: (fig|1367212.3.peg.3002) or (fig|1367212.3.peg.1107)

219. ATP dADP phosphotransferase (modelA_rxn00839_c0)
   ATP + dADP <=> ADP + dATP  (cytosol_0)
   Genes: fig|1367212.3.peg.1176

220. ATP GMP phosphotransferase (modelA_rxn00239_c0)
   ATP + H + GMP <=> ADP + GDP  (cytosol_0)
   Genes: ((fig|1367212.3.peg.912) or (fig|1367212.3.peg.83) or (fig|1367212.3.peg.3917)) or ((fig|1367212.3.peg.912) or (fig|1367212.3.peg.83) or (fig|1367212.3.peg.3917))

221. Guanine aminohydrolase (modelA_rxn01225_c0)
   H2O + H + Guanine => NH3 + XAN  (cytosol_0)
   Genes: fig|1367212.3.peg.1694

222. UDP N acetyl D glucosamine N acetyl alpha D muramyloyl L Ala gamma D Glu L Lys D Ala D Ala diphosphoundecaprenol 4 beta N acetylglucosaminlytransferase (modelA_rxn03933_c0)
   UDP N acetylglucosamine + MurAcoyl L Ala D gamma Glu L Lys D Ala D Ala diphospho undecaprenol <=> UDP + Undecaprenyl diphospho N acetylmuramoyl N acetylglucosamine L alanyl gamma D glutamyl L lysyl D alanyl D alanine  (cytosol_0)
   Genes: ((fig|1367212.3.peg.2210) or (fig|1367212.3.peg.4015)) or (fig|1367212.3.peg.5236)

223. Undecaprenyl diphospho N acetylmuramoyl N acetylglucosamine L alanyl gamma D glutamyl L lysyl D alanyl D alanine ammonia ligase ADP forming (modelA_rxn03407_c0)
   ATP + NH3 + Undecaprenyl diphospho N acetylmuramoyl N acetylglucosamine L alanyl gamma D glutamyl L lysyl D alanyl D alanine => ADP + Phosphate + H + Undecaprenyl diphospho N acetylmuramoyl N acetylglucosamine L alanyl D isoglutaminyl L lysyl D alanyl D alanine  (cytosol_0)
   Genes: (fig|1367212.3.peg.1716) or (fig|1367212.3.peg.397)

224. UDP N acetyl D glucosamine undecaprenyl diphospho N acetylmuramoyl L alanyl gamma D glutamyl meso 2 6 diaminopimeloyl D alanyl D alanine 4 beta N acetylglucosaminlytransferase (modelA_rxn03408_c0)
   UDP N acetylglucosamine + Undecaprenyl diphospho N acetylmuramoyl L alanyl D glutamyl meso 2 6 diaminopimeloyl D alanyl D alanine <=> UDP + Undecaprenyl diphospho N acetylmuramoyl N acetylglucosamine L ala D glu meso 2 6 diaminopimeloyl D ala D ala  (cytosol_0)
   Genes: ((fig|1367212.3.peg.2210) or (fig|1367212.3.peg.4015)) or (fig|1367212.3.peg.5236)

225. Undecaprenyl diphospho N acetylmuramoyl N acetylglucosamine (modelA_rxn03409_c0)
   ATP + NH3 + Undecaprenyl diphospho N acetylmuramoyl N acetylglucosamine L ala D glu meso 2 6 diaminopimeloyl D ala D ala => ADP + Phosphate + H + Undecaprenyl diphospho N acetylmuramoyl N acetylglucosamine L alanyl D glutaminyl meso 2 6 diaminopimeloyl D alanyl D alanine  (cytosol_0)
   Genes: (fig|1367212.3.peg.1716) or (fig|1367212.3.peg.397)

226. Peptidoglycan subunit synthesis (modelA_rxn10199_c0)
   Undecaprenyl diphospho N acetylmuramoyl N acetylglucosamine L ala D glu meso 2 6 diaminopimeloyl D ala D ala + Peptidoglycan polymer n 1 subunits <=> Bactoprenyl diphosphate + Peptidoglycan polymer n subunits  (cytosol_0)
   Genes: (fig|1367212.3.peg.3830) or (fig|1367212.3.peg.1398)

227. Undecaprenyl diphosphate synthase (modelA_rxn09345_c0)
   8 Isopentenyldiphosphate + Farnesyldiphosphate <=> 8 PPi + 8 H + Bactoprenyl diphosphate  (cytosol_0)
   Genes: (fig|1367212.3.peg.4876) or (fig|1367212.3.peg.1185)

228. undecaprenyl diphosphate phosphohydrolase (modelA_rxn03901_c0)
   H2O + Bactoprenyl diphosphate => Phosphate + 2 H + Undecaprenylphosphate  (cytosol_0)
   Genes: (fig|1367212.3.peg.318) or (fig|1367212.3.peg.2491)

229. Teichoic acid glucose substituted export (modelA_rxn10195_c0)
   Prenol 45n teichoic acid glucose substituted + Peptidoglycan polymer n 1 subunits <=> H + Undecaprenylphosphate + glycerol teichoic acid n45 linked glucose substituted  (cytosol_0)
   Genes: (fig|1367212.3.peg.1746) and unknown gene

230. Teichoic acid unsubstituted export (modelA_rxn10194_c0)
   Prenol 45n teichoic acid + Peptidoglycan polymer n 1 subunits <=> H + Undecaprenylphosphate + glycerol teichoic acid n45 linked unsubstituted  (cytosol_0)
   Genes: (fig|1367212.3.peg.1746) and unknown gene

231. Teichoic acid D alanine substituted export (modelA_rxn10196_c0)
   Prenol 45n teichoic acid alanine substituted + Peptidoglycan polymer n 1 subunits <=> H + Undecaprenylphosphate + glycerol teichoic acid n45 linked D ala substituted  (cytosol_0)
   Genes: (fig|1367212.3.peg.1746) and unknown gene

232. UDP N acetyl D glucosamine undecaprenyl phosphate N acetyl D glucosamine phosphotransferase (modelA_rxn08040_c0)
   UDP N acetylglucosamine + Undecaprenylphosphate => UMP + Undecaprenyl diphospho N acetyl glucosamine  (cytosol_0)
   Genes: unknown gene

233. UDP N acetyl D mannosamine N acetyl beta D glucosaminyldiphosphoundecaprenol beta 1 4 N acetylmannosaminyltransferase (modelA_rxn03852_c0)
   UDP N acetyl D mannosamine + Undecaprenyl diphospho N acetyl glucosamine <=> UDP + N Acetyl beta D mannosaminyl 1 4 N acetyl D glucosaminyldiphosphoundecaprenol  (cytosol_0)
   Genes: (fig|1367212.3.peg.81) or (fig|1367212.3.peg.213)

234. CDP glycerol polyglycerophosphate glycerophosphotransferase (modelA_rxn10192_c0)
   45 CDPglycerol + N Acetyl beta D mannosaminyl 1 4 N acetyl D glucosaminyldiphosphoundecaprenol => 45 CMP + 45 H + Prenol 45n teichoic acid  (cytosol_0)
   Genes: unknown gene

235. Polyglycerol phosphate alpha glucosyltransferase (modelA_rxn10193_c0)
   45 UDP glucose + Prenol 45n teichoic acid => 45 UDP + Prenol 45n teichoic acid glucose substituted  (cytosol_0)
   Genes: unknown gene

236. D alanine polyphosphoribitol ligase (modelA_rxn10191_c0)
   45 ATP + 45 D Alanine + Prenol 45n teichoic acid => 45 PPi + 45 AMP + 90 H + Prenol 45n teichoic acid alanine substituted  (cytosol_0)
   Genes: unknown gene

237. 7 8 dihydropteroate L glutamate ligase ADP forming (modelA_rxn01603_c0)
   ATP + L Glutamate + Dihydropteroate => ADP + Phosphate + H + Dihydrofolate  (cytosol_0)
   Genes: ((fig|1367212.3.peg.4354) or (fig|1367212.3.peg.70)) and ((fig|1367212.3.peg.4354) or (fig|1367212.3.peg.70))

238. O Phospho 4 hydroxy L threonine 2 oxoglutarate aminotransferase (modelA_rxn03445_c0)
   2 Oxoglutarate + 4 Phosphonooxy threonine <=> L Glutamate + 2 Oxo 3 hydroxy 4 phosphobutanoate  (cytosol_0)
   Genes: (fig|1367212.3.peg.4185) or (fig|1367212.3.peg.836)

239. L Phenylalanine 2 oxoglutarate aminotransferase (modelA_rxn00493_c0)
   2 Oxoglutarate + L Phenylalanine <=> L Glutamate + Phenylpyruvate  (cytosol_0)
   Genes: ((fig|1367212.3.peg.240) or (fig|1367212.3.peg.89) or (fig|1367212.3.peg.2754)) and (fig|1367212.3.peg.2754)

240. glutathione gamma glutamylaminopeptidase (modelA_rxn00350_c0)
   L Glutamate + Cys Gly => H2O + GSH  (cytosol_0)
   Genes: unknown gene

241. CoA glutathione NADP oxidoreductase disulfide forming (modelA_rxn03980_c0)
   NADP + CoA + GSH <=> NADPH + CoA glutathione  (cytosol_0)
   Genes: fig|1367212.3.peg.5111

242. Thiosulfate thiol sulfurtransferase (modelA_rxn06060_c0)
   2 GSH + H2S2O3 <=> H + Sulfite + Oxidized glutathione + H2S  (cytosol_0)
   Genes: (fig|1367212.3.peg.347) or (fig|1367212.3.peg.1911) or (fig|1367212.3.peg.4664) or (fig|1367212.3.peg.1955)

243. 3 sulfolactate bisulfite lyase (modelA_rxn07449_c0)
   3 Sulfolactate <=> Pyruvate + Sulfite  (cytosol_0)
   Genes: fig|1367212.3.peg.4312

244. Pyruvate carbon dioxide ligase ADP forming (modelA_rxn00250_c0)
   ATP + Pyruvate + H2CO3 <=> ADP + Phosphate + Oxaloacetate + H  (cytosol_0)
   Genes: fig|1367212.3.peg.1325

245. GTP oxaloacetate carboxy lyase adding GTPphosphoenolpyruvate forming (modelA_rxn00305_c0)
   Oxaloacetate + GTP => CO2 + GDP + Phosphoenolpyruvate  (cytosol_0)
   Genes: ((fig|1367212.3.peg.4944) or (fig|1367212.3.peg.4567)) or (fig|1367212.3.peg.147)

246. ATP pyruvate phosphate phosphotransferase (modelA_rxn00151_c0)
   ATP + Phosphate + Pyruvate <=> PPi + AMP + Phosphoenolpyruvate + 2 H  (cytosol_0)
   Genes: (fig|1367212.3.peg.3920) or (fig|1367212.3.peg.756)

247. 2 phospho D glycerate hydro lyase phosphoenolpyruvate forming (modelA_rxn00459_c0)
   2 Phospho D glycerate <=> H2O + Phosphoenolpyruvate  (cytosol_0)
   Genes: (fig|1367212.3.peg.1001) or (fig|1367212.3.peg.2463)

248. Phosphoenolpyruvate UDP N acetyl D glucosamine 1 carboxyvinyl transferase (modelA_rxn00461_c0)
   UDP N acetylglucosamine + Phosphoenolpyruvate <=> Phosphate + UDP N acetylglucosamine enolpyruvate  (cytosol_0)
   Genes: (fig|1367212.3.peg.4842) or (fig|1367212.3.peg.2434) or (fig|1367212.3.peg.896) or (fig|1367212.3.peg.3675) or (fig|1367212.3.peg.2198)

249. UDP N acetylmuramate NADP oxidoreductase (modelA_rxn02285_c0)
   NADP + UDP MurNAc <=> NADPH + H + UDP N acetylglucosamine enolpyruvate  (cytosol_0)
   Genes: (fig|1367212.3.peg.1708) or (fig|1367212.3.peg.5445)

250. Phosphoenolpyruvate 3 phosphoshikimate 5 O 1 carboxyvinyl transferase (modelA_rxn02476_c0)
   Phosphoenolpyruvate + 3 phosphoshikimate <=> Phosphate + 5 O 1 Carboxyvinyl 3 phosphoshikimate  (cytosol_0)
   Genes: (fig|1367212.3.peg.3553) or (fig|1367212.3.peg.3747)

251. 5 O 1 Carboxyvinyl 3 phosphoshikimate phosphate lyase chorismate forming (modelA_rxn01255_c0)
   5 O 1 Carboxyvinyl 3 phosphoshikimate => Phosphate + Chorismate  (cytosol_0)
   Genes: (fig|1367212.3.peg.3748) or (fig|1367212.3.peg.3554)

252. Chorismate pyruvate lyase amino accepting (modelA_rxn00727_c0)
   L Glutamine + Chorismate => Pyruvate + L Glutamate + H + Anthranilate  (cytosol_0)
   Genes: ((fig|1367212.3.peg.3923) or (fig|1367212.3.peg.2175)) and ((fig|1367212.3.peg.3922) or (fig|1367212.3.peg.2176))

253. N D 1 carboxyethyl beta alanine NAD oxidoreductase beta alanine forming (modelA_rxn00655_c0)
   H2O + NAD + beta Alanopine <=> NADH + Pyruvate + H + beta Alanine  (cytosol_0)
   Genes: fig|1367212.3.peg.3826

254. L Aspartate 4 semialdehyde hydro lyase adding pyruvate and cyclizing (modelA_rxn01644_c0)
   Pyruvate + L Aspartate4 semialdehyde => 2 H2O + H + Dihydrodipicolinate  (cytosol_0)
   Genes: fig|1367212.3.peg.3389

255. 2 3 4 5 Tetrahydrodipicolinate NADP oxidoreductase (modelA_rxn02929_c0)
   NADPH + H + Dihydrodipicolinate => NADP + tetrahydrodipicolinate  (cytosol_0)
   Genes: unknown gene

256. S Lactate NAD oxidoreductase (modelA_rxn00499_c0)
   NAD + L Lactate <=> NADH + Pyruvate + H  (cytosol_0)
   Genes: ((fig|1367212.3.peg.736) or (fig|1367212.3.peg.3821)) or ((fig|1367212.3.peg.736) or (fig|1367212.3.peg.3821))

257. 2 dehydro 3 deoxy D gluconate 6 phosphate D glyceraldehyde 3 phosphate lyase (modelA_rxn03884_c0)
   2 Keto 3 deoxy 6 phosphogluconate <=> Pyruvate + Glyceraldehyde3 phosphate  (cytosol_0)
   Genes: ((fig|1367212.3.peg.4007) or (fig|1367212.3.peg.1765)) and ((fig|1367212.3.peg.4007) or (fig|1367212.3.peg.1765))

258. S Lactate ferricytochrome c 2 oxidoreductase (modelA_rxn00145_c0)
   2 Cytochrome c3 + L Lactate <=> Pyruvate + 2 H + 2 Cytochrome c2  (cytosol_0)
   Genes: (fig|1367212.3.peg.736) or (fig|1367212.3.peg.3821)

259. pyruvate thiamin diphosphate acetaldehydetransferase decarboxylating (modelA_rxn00011_c0)
   Pyruvate + TPP + H => CO2 + 2 Hydroxyethyl ThPP  (cytosol_0)
   Genes: (fig|1367212.3.peg.3644) and (fig|1367212.3.peg.3642)

260. 2 Acetolactate pyruvate lyase carboxylating (modelA_rxn02185_c0)
   TPP + ALCTT <=> Pyruvate + 2 Hydroxyethyl ThPP  (cytosol_0)
   Genes: (fig|1367212.3.peg.3644) and (fig|1367212.3.peg.3642)

261. 4 hydroxy 2 oxoglutarate glyoxylate lyase pyruvate forming (modelA_rxn00328_c0)
   4 Hydroxy 2 oxoglutarate <=> Pyruvate + Glyoxalate  (cytosol_0)
   Genes: (((fig|1367212.3.peg.4007) or (fig|1367212.3.peg.1765)) and ((fig|1367212.3.peg.4007) or (fig|1367212.3.peg.1765))) or ((fig|1367212.3.peg.4007) or (fig|1367212.3.peg.1765))

262. 1 Deoxy D xylulose 5 phosphate pyruvate lyase carboxylating (modelA_rxn03909_c0)
   Pyruvate + H + Glyceraldehyde3 phosphate => CO2 + 1 deoxy D xylulose5 phosphate  (cytosol_0)
   Genes: (fig|1367212.3.peg.2365) or (fig|1367212.3.peg.111)

263. 1 Deoxy D xylulose 5 phosphate isomeroreductase (modelA_rxn03958_c0)
   NADP + 2 C methyl D erythritol4 phosphate <=> NADPH + H + 1 deoxy D xylulose5 phosphate  (cytosol_0)
   Genes: (fig|1367212.3.peg.4878) or (fig|1367212.3.peg.1183)

264. thiazole phosphate synthesis (modelA_rxn09310_c0)
   ATP + L Tyrosine + L Cysteine + 1 deoxy D xylulose5 phosphate => H2O + CO2 + PPi + AMP + L Alanine + 2 H + 4 Methyl 5 2 phosphoethyl thiazole + 4 Hydroxy benzylalcohol  (cytosol_0)
   Genes: (fig|1367212.3.peg.800) and unknown gene and ((fig|1367212.3.peg.347) or (fig|1367212.3.peg.1911) or (fig|1367212.3.peg.4664) or (fig|1367212.3.peg.1955)) and unknown genes

265. methionyl aminopeptidase (modelA_rxn12644_c0)
   H2O + ala L Thr L <=> L Alanine + L Threonine  (cytosol_0)
   Genes: ((fig|1367212.3.peg.1106) or (fig|1367212.3.peg.3003)) or ((fig|1367212.3.peg.4205) or (fig|1367212.3.peg.2518)) or (fig|1367212.3.peg.781) or (fig|1367212.3.peg.781)

266. RXN0 6976c (modelA_rxn12639_c0)
   H2O + Ala Gln <=> L Alanine + L Glutamine  (cytosol_0)
   Genes: ((fig|1367212.3.peg.1106) or (fig|1367212.3.peg.3003)) or ((fig|1367212.3.peg.4205) or (fig|1367212.3.peg.2518)) or (fig|1367212.3.peg.781) or (fig|1367212.3.peg.781)

267. UDP N acetylmuramate L alanine ligase ADP forming (modelA_rxn02286_c0)
   ATP + L Alanine + UDP MurNAc => ADP + Phosphate + H + UDP N acetylmuramoyl L alanine  (cytosol_0)
   Genes: (fig|1367212.3.peg.35) or (fig|1367212.3.peg.217)

268. RXN0 6975c (modelA_rxn12633_c0)
   H2O + ala L asp L <=> L Alanine + L Aspartate  (cytosol_0)
   Genes: ((fig|1367212.3.peg.1106) or (fig|1367212.3.peg.3003)) or ((fig|1367212.3.peg.4205) or (fig|1367212.3.peg.2518)) or (fig|1367212.3.peg.781) or (fig|1367212.3.peg.781)

269. alanine racemase (modelA_rxn00283_c0)
   L Alanine <=> D Alanine  (cytosol_0)
   Genes: ((fig|1367212.3.peg.3765) or (fig|1367212.3.peg.2872) or (fig|1367212.3.peg.208)) or (fig|1367212.3.peg.627)

270. isoheptadecanoyl lipoteichoic acid synthesis n24 unlinked D alanine substituted (modelA_rxn10319_c0)
   24 ATP + 24 D Alanine + Isoheptadecanoyllipoteichoic acid n24 linked unsubstituted => 24 PPi + 24 AMP + 48 H + Isoheptadecanoyllipoteichoic acid n24 linked D alanine substituted  (cytosol_0)
   Genes: unknown gene

271. stearoyl lipoteichoic acid synthesis n24 unlinked D alanine substituted (modelA_rxn10318_c0)
   24 ATP + 24 D Alanine + Stearoyllipoteichoic acid n24 linked unsubstituted => 24 PPi + 24 AMP + 48 H + Stearoyllipoteichoic acid n24 linked D alanine substituted  (cytosol_0)
   Genes: unknown gene

272. anteisoheptadecanoyl lipoteichoic acid synthesis n24 unlinked D alanine substituted (modelA_rxn10320_c0)
   24 ATP + 24 D Alanine + Anteisoheptadecanoyllipoteichoic acid n24 linked unsubstituted => 24 PPi + 24 AMP + 48 H + Anteisoheptadecanoyllipoteichoic acid n24 linked D alanine substituted  (cytosol_0)
   Genes: unknown gene

273. D alanine D alanine ligase ADP forming (modelA_rxn00851_c0)
   ATP + 2 D Alanine => ADP + Phosphate + H + Ala  (cytosol_0)
   Genes: unknown gene

274. RXN0 6978c (modelA_rxn12642_c0)
   H2O + Ala His <=> L Alanine + L Histidine  (cytosol_0)
   Genes: ((fig|1367212.3.peg.1106) or (fig|1367212.3.peg.3003)) or ((fig|1367212.3.peg.4205) or (fig|1367212.3.peg.2518)) or (fig|1367212.3.peg.781) or (fig|1367212.3.peg.781)

275. methionyl aminopeptidase (modelA_rxn12636_c0)
   H2O + H + met L ala L <=> L Alanine + L Methionine  (cytosol_0)
   Genes: ((fig|1367212.3.peg.1106) or (fig|1367212.3.peg.3003)) or ((fig|1367212.3.peg.4205) or (fig|1367212.3.peg.2518)) or (fig|1367212.3.peg.781) or (fig|1367212.3.peg.781)

276. 6 Carboxyhexanoyl CoA L alanine C carboxyhexanoyltransferase decarboxylating (modelA_rxn02297_c0)
   L Alanine + H + Pimeloyl CoA => CoA + CO2 + 8 Amino 7 oxononanoate  (cytosol_0)
   Genes: fig|1367212.3.peg.363

277. L methionine oxidized thioredoxin S oxidoreductase (modelA_rxn06077_c0)
   H2O + L Methionine + trdox <=> L Methionine S oxide + trdrd  (cytosol_0)
   Genes: fig|1367212.3.peg.4111

278. 2 Deoxyuridine 5 triphosphate oxydized thioredoxin 2 oxidoreductase (modelA_rxn05235_c0)
   CTP + trdrd => H2O + dCTP + trdox  (cytosol_0)
   Genes: (fig|1367212.3.peg.4713) or (fig|1367212.3.peg.1676)

279. ATP dCDP phosphotransferase (modelA_rxn01673_c0)
   ATP + dCDP <=> ADP + dCTP  (cytosol_0)
   Genes: fig|1367212.3.peg.1176

280. dCTP aminohydrolase (modelA_rxn01672_c0)
   H2O + H + dCTP => NH3 + dUTP  (cytosol_0)
   Genes: fig|1367212.3.peg.4715

281. ATP dUDP phosphotransferase (modelA_rxn01678_c0)
   ATP + dUDP <=> ADP + dUTP  (cytosol_0)
   Genes: fig|1367212.3.peg.1176